1602169.0 (lanl/friendlyNets): Purine metabolism
Organism: Prevotella pectinovora
62 reactions and 41 genes.
The model file names no subsystems; reactions are grouped by the subsystem or pathway that their identifiers have in BiGG, VMH, KEGG or MetaCyc, so a group may be only a fragment of its pathway.

1. XTP pyrophosphohydrolase, EC 3.6.1.-, 3.6.1.19, 3.6.1.66
   XTP + H2O => XMP + PPi + 2 H+  (cytosol)
   Genes: KIP63580.1

2. Xanthosine-5'-phosphate:L-glutamine amido-ligase (AMP-forming), EC 6.3.5.2
   H2O + ATP + L-Glutamine + XMP => PPi + AMP + L-Glutamate + 3 H+ + GMP  (cytosol)
   Genes: KIP62759.1 or KIP62759.1

3. Guanosine 5'-monophosphate phosphohydrolase, EC 3.1.3.5
   GMP + H2O => Guanosine + Phosphate  (cytosol)
   Genes: KIP61582.1 or KIP60178.1 or KIP60177.1 or KIP62890.1 or KIP62295.1

4. guanosine:phosphate alpha-D-ribosyltransferase, EC 2.4.2.1, 2.4.2.15
   Phosphate + Guanosine <=> Guanine + Ribose 1-phosphate  (cytosol)
   Genes: KIP64589.1 or KIP62797.1

5. GMP:diphosphate 5-phospho-alpha-D-ribosyltransferase, EC 2.4.2.22, 2.4.2.7, 2.4.2.8
   PRPP + Guanine => PPi + H+ + GMP  (cytosol)
   Genes: KIP63389.1

6. ATP:GMP phosphotransferase, EC 2.7.4.8
   ATP + H+ + GMP <=> ADP + GDP  (cytosol)
   Genes: KIP60122.1

7. Deoxyguanosine:orthophosphate ribosyltransferase, EC 2.4.2.1, 2.4.2.4
   Phosphate + Deoxyguanosine <=> Guanine + deoxyribose-1-phosphate  (cytosol)
   Genes: KIP64589.1 or KIP62797.1

8. Guanine aminohydrolase, EC 3.5.4.3
   H2O + H+ + Guanine => NH3 + XAN  (cytosol)
   Genes: KIP62778.1

9. XMP:pyrophosphate phosphoribosyltransferase, EC 2.4.2.22, 2.4.2.8
   PRPP + XAN => PPi + H+ + XMP  (cytosol)
   Genes: KIP64761.1

10. Xanthosine 5'-phosphate phosphohydrolase, EC 3.1.3.5
   H2O + XMP => Xanthosine + Phosphate  (cytosol)
   Genes: KIP61582.1 or KIP60178.1 or KIP60177.1 or KIP62890.1 or KIP62295.1

11. Xanthosine:orthophosphate ribosyltransferase, EC 2.4.2.-, 2.4.2.1
   Phosphate + Xanthosine <=> XAN + Ribose 1-phosphate  (cytosol)
   Genes: KIP64589.1 or KIP62797.1

12. inosine:phosphate alpha-D-ribosyltransferase, EC 2.4.2.1, 2.4.2.15
   Inosine + Phosphate <=> Ribose 1-phosphate + HYXN  (cytosol)
   Genes: KIP64589.1 or KIP62797.1

13. IMP:diphosphate phospho-D-ribosyltransferase, EC 2.4.2.8
   PRPP + HYXN => IMP + PPi + H+  (cytosol)
   Genes: KIP63389.1

14. IMP:L-aspartate ligase (GDP-forming), EC 6.3.4.4
   GTP + L-Aspartate + IMP => Phosphate + GDP + 2 H+ + Adenylosuccinate  (cytosol)
   Genes: KIP60598.1

15. N6-(1,2-dicarboxyethyl)AMP AMP-lyase (fumarate-forming), EC 4.3.2.2
   Adenylosuccinate <=> AMP + Fumarate  (cytosol)
   Genes: KIP64742.1 or KIP64742.1

16. 1-(5'-Phosphoribosyl)-5-amino-4-(N-succinocarboxamide)-imidazole AMP-lyase, EC 4.3.2.2
   SAICAR <=> H+ + Fumarate + AICAR  (cytosol)
   Genes: KIP64742.1

17. 1-(5'-Phosphoribosyl)-5-amino-4-imidazolecarboxamide:pyrophosphate phosphoribosyltransferase, EC 2.4.2.7
   AICAR + PPi + H+ <=> 5-Amino-4-imidazolecarboxyamide + PRPP  (cytosol)
   Genes: KIP63617.1

18. AMP:diphosphate phospho-D-ribosyltransferase, EC 2.4.2.7, 2.4.2.8
   PRPP + Adenine => PPi + AMP + H+  (cytosol)
   Genes: KIP63617.1

19. 5-phosphoribosylamine:diphosphate phospho-alpha-D-ribosyltransferase (glutamate-amidating), EC 2.4.2.14
   H2O + L-Glutamine + PRPP => 5-Phosphoribosylamine + PPi + L-Glutamate + H+  (cytosol)
   Genes: KIP63044.1 or KIP62783.1

20. 5-Phospho-D-ribosylamine:glycine ligase (ADP-forming), EC 6.3.4.13
   ATP + Glycine + 5-Phosphoribosylamine => ADP + Phosphate + H+ + GAR  (cytosol)
   Genes: KIP62694.1

21. 10-Formyltetrahydrofolate:5'-phosphoribosylglycinamide formyltransferase, EC 2.1.2.2
   10-Formyltetrahydrofolate + GAR <=> H+ + Tetrahydrofolate + N-Formyl-GAR  (cytosol)
   Genes: KIP64651.1

22. 10-Formyltetrahydrofolate:5'-phosphoribosyl-5-amino-4-imidazolecarboxamide formyltransferase, EC 2.1.2.3
   10-Formyltetrahydrofolate + AICAR <=> Tetrahydrofolate + FAICAR  (cytosol)
   Genes: KIP60063.1 or KIP60055.1

23. IMP 1,2-hydrolase (decyclizing), EC 2.1.2.3, 3.5.4.10
   H2O + IMP <=> FAICAR  (cytosol)
   Genes: KIP60055.1

24. 5'-Phosphoribosylformylglycinamide:L-glutamine amido-ligase (ADP-forming), EC 6.3.5.3
   H2O + ATP + L-Glutamine + N-Formyl-GAR => ADP + Phosphate + L-Glutamate + H+ + 5'-Phosphoribosylformylglycinamidine  (cytosol)
   Genes: KIP64183.1 and KIP64183.1

25. 2-(Formamido)-N1-(5-phosphoribosyl)acetamidine cyclo-ligase (ADP-forming), EC 6.3.3.1
   5'-Phosphoribosylformylglycinamidine + ATP => AIR + ADP + Phosphate + H+  (cytosol)
   Genes: KIP61898.1

26. Inosine 5'-monophosphate phosphohydrolase, EC 3.1.3.5, 3.1.3.99
   H2O + IMP => Phosphate + Inosine  (cytosol)
   Genes: KIP61582.1 or KIP60178.1 or KIP60177.1 or KIP62890.1 or KIP62295.1

27. IMP:NAD+ oxidoreductase, EC 1.1.1.205
   H2O + NAD + IMP <=> NADH + H+ + XMP  (cytosol)
   Genes: KIP63276.1

28. Deoxyinosine:orthophosphate ribosyltransferase, EC 2.4.2.1, 2.4.2.4
   Phosphate + Deoxyinosine <=> HYXN + deoxyribose-1-phosphate  (cytosol)
   Genes: KIP64589.1 or KIP62797.1

29. Deoxyadenosine:orthophosphate ribosyltransferase, EC 2.4.2.1
   Phosphate + Deoxyadenosine <=> deoxyribose-1-phosphate + Adenine  (cytosol)
   Genes: KIP64589.1 or KIP62797.1

30. Adenosine:phosphate alpha-D-ribosyltransferase, EC 2.4.2.1
   Phosphate + Adenosine <=> Adenine + Ribose 1-phosphate  (cytosol)
   Genes: KIP64589.1 or KIP62797.1

31. ATP:guanosine 5'-phosphotransferase, EC 2.7.1.73
   ATP + Guanosine => ADP + H+ + GMP  (cytosol)

32. guanosine-3',5'-bis(diphosphate) 3'-diphosphohydrolase, EC 3.1.7.2
   Guanosine 3',5'-bis(diphosphate) + H2O => GDP + PPi  (cytosol)
   Genes: KIP64728.1 or KIP64483.1 or KIP60290.1 or KIP62301.1

33. Inosine 5'-triphosphate pyrophosphohydrolase, EC 3.6.1.-, 3.6.1.19, 3.6.1.8
   ITP + H2O => PPi + 2 H+ + IMP  (cytosol)
   Genes: KIP63580.1

34. ATP:AMP phosphotransferase, EC 2.7.4.3
   ATP + AMP + H+ <=> 2 ADP  (cytosol)
   Genes: KIP63388.1

35. 2'-Deoxyguanosine 5'-triphosphate:oxydized-thioredoxin 2'-oxidoreductase, EC 1.17.4.2
   GTP + trdrd => H2O + dGTP + trdox  (cytosol)
   Genes: KIP64608.1

36. dGTP:pyruvate 2-O-phosphotransferase, EC 2.7.1.40
   dGTP + Pyruvate <=> dGDP + Phosphoenolpyruvate + H+  (cytosol)
   Genes: KIP62787.1

37. dATP:pyruvate 2-O-phosphotransferase, EC 2.7.1.40
   Pyruvate + dATP <=> Phosphoenolpyruvate + H+ + dADP  (cytosol)
   Genes: KIP62787.1

38. ATP:dAMP phosphotransferase, EC 2.7.4.11, 2.7.4.3
   dAMP + ATP + H+ <=> ADP + dADP  (cytosol)
   Genes: KIP63388.1

39. ATP:(d)GMP phosphotransferase, EC 2.7.4.12, 2.7.4.8
   ATP + H+ + dGMP <=> ADP + dGDP  (cytosol)
   Genes: KIP60122.1

40. 2'-Deoxyguanosine 5'-triphosphate diphosphohydrolase, EC 3.6.1.-, 3.6.1.19
   H2O + dGTP => PPi + 2 H+ + dGMP  (cytosol)
   Genes: KIP61891.1

41. 2'-Deoxyguanosine 5'-monophosphate phosphohydrolase, EC 3.1.3.5
   dGMP + H2O => Deoxyguanosine + Phosphate  (cytosol)
   Genes: KIP61582.1 or KIP60178.1 or KIP60177.1 or KIP62890.1 or KIP62295.1

42. dGTP triphosphohydrolase, EC 3.1.5.1
   Deoxyguanosine + Triphosphate => H2O + dGTP  (cytosol)

43. Adenosine 5'-monophosphate phosphohydrolase, EC 3.1.3.5
   H2O + AMP => Phosphate + Adenosine  (cytosol)
   Genes: KIP61582.1 or KIP60178.1 or KIP60177.1 or KIP62890.1 or KIP62295.1

44. ATP:adenosine 5'-phosphotransferase, EC 2.7.1.20, 2.7.1.74
   ATP + Adenosine => ADP + AMP + H+  (cytosol)

45. 5-carboxyamino-1-(5-phospho-D-ribosyl)imidazole carboxymutase, EC 5.4.99.18
   5-phosphoribosyl-5-carboxyaminoimidazole <=> 5'-Phosphoribosyl-4-carboxy-5-aminoimidazole  (cytosol)
   Genes: KIP59683.1

46. 1-(5-Phosphoribosyl)-5-amino-4-carboxyimidazole:L-aspartate ligase (ADP-forming), EC 6.3.2.6
   5'-Phosphoribosyl-4-carboxy-5-aminoimidazole + ATP + L-Aspartate => SAICAR + ADP + Phosphate + H+  (cytosol)
   Genes: KIP61901.1

47. ADPribose ribophosphohydrolase, EC 3.6.1.-, 3.6.1.13, 3.6.1.21
   ADPribose + H2O => AMP + 2 H+ + ribose-5-phosphate  (cytosol)
   Genes: KIP64336.1

48. GTP:pyruvate 2-O-phosphotransferase, EC 2.7.1.40
   Pyruvate + GTP => GDP + Phosphoenolpyruvate + H+  (cytosol)
   Genes: KIP62787.1

49. ATP:GTP 3'-diphosphotransferase, EC 2.7.6.5
   ATP + GTP => Guanosine 5'-triphosphate,3'-diphosphate + AMP + 2 H+  (cytosol)
   Genes: KIP64728.1 or KIP64483.1 or KIP60290.1 or KIP62301.1 or KIP61567.1

50. ATP diphosphate-lyase (cyclizing; 3',5'-cyclic-AMP-forming), EC 4.6.1.1
   ATP => cAMP + PPi + H+  (cytosol)
   Genes: KIP60119.1

51. 2',3'-Cyclic AMP 3'-nucleotidohydrolase, EC 3.1.4.16
   2',3'-Cyclic AMP + H2O => 3'-AMP + H+  (cytosol)
   Genes: KIP61582.1 or KIP62890.1

52. 2',3'-Cyclic GMP 3'-nucleotidohydrolase, EC 3.1.4.16
   2',3'-Cyclic GMP + H2O => Gp + H+  (cytosol)
   Genes: KIP61582.1 or KIP62890.1

53. GTP phosphohydrolase (vesicle-releasing), EC 3.6.1.15, 3.6.1.5, 3.6.5.1
   H2O + GTP => Phosphate + GDP + H+  (cytosol)
   Genes: KIP63084.1

54. GTP diphosphohydrolase (diphosphate-forming), EC 3.6.1.19, 3.6.1.8
   H2O + GTP => PPi + 2 H+ + GMP  (cytosol)
   Genes: KIP61891.1

55. 2'-Deoxyguanosine 5'-diphosphate:oxidized-thioredoxin 2'-oxidoreductase, EC 1.17.4.1
   GDP + trdrd => H2O + dGDP + trdox  (cytosol)
   Genes: KIP64770.1 or KIP61813.1

56. ATP diphosphohydrolase (diphosphate-forming), EC 3.6.1.8
   H2O + ATP => PPi + AMP + 2 H+  (cytosol)
   Genes: KIP61891.1

57. 2'-Deoxyinosine-5'-triphosphate pyrophosphohydrolase, EC 3.6.1.-, 3.6.1.19
   dITP + H2O => dIMP + PPi + 2 H+  (cytosol)
   Genes: KIP63580.1

58. 2'-Deoxyadenosine 5'-triphosphate:oxydized-thioredoxin 2'-oxidoreductase, EC 1.17.4.2
   ATP + trdrd => H2O + dATP + trdox  (cytosol)
   Genes: KIP64608.1

59. rxn04457
   5-Hydroxy-2-oxo-4-ureido-2,5-dihydro-1H-imidazole-5-carboxylate => (R)-Allantoin + CO2  (cytosol)

60. ATP:GDP phosphotransferase, EC 2.7.4.6
   ATP + GDP => ADP + GTP  (cytosol)

61. 2'-Deoxyadenosine 5'-monophosphate phosphohydrolase, EC 3.1.3.5
   H2O + dAMP => Phosphate + Deoxyadenosine  (cytosol)
   Genes: KIP61582.1 or KIP60178.1 or KIP60177.1 or KIP62890.1 or KIP62295.1

62. ATP:deoxyadenosine 5'-phosphotransferase, EC 2.7.1.76
   ATP + Deoxyadenosine => ADP + H+ + dAMP  (cytosol)